Organism: Bacteroides helcogenes
Category: Metabolite Pathway / Metabolic
Propagated by homology from SMP0653502

Summary
The metabolism of 1-Acyl-sn-glycero-3-phosphoethanolamine compounds represents a tightly coordinated sequence of biosynthetic and degradative processes that connect lipid metabolism with central carbon pathways such as glycolysis. The pathway typically begins with the formation of glycerol 3-phosphate, generated through the NADPH-dependent reduction of dihydroxyacetone phosphate (DHAP) by glycerol-3-phosphate dehydrogenase, linking the lipid pathway to glycolytic intermediates. This glycerol 3-phosphate then serves as a foundational scaffold for phospholipid biosynthesis. In the first acylation step, glycerol-3-phosphate acyltransferase transfers an acyl group from a corresponding acyl-CoA (such as lauroyl-, myristoyl-, or palmitoyl-CoA) to the sn-1 position, producing a lysophosphatidic acid (LysoPA) species. A second acyl chain, typically unsaturated, is added at the sn-2 position by 1-acylglycerol-3-phosphate O-acyltransferase, forming a fully acylated phosphatidic acid (PA). This PA is then activated by CDP-diglyceride synthetase using cytidine triphosphate (CTP) to yield CDP-diacylglycerol (CDP-DG), a key intermediate in the biosynthesis of phospholipids. Through the action of phosphatidylserine synthase, L-serine is incorporated to form phosphatidylserine (PS), which is subsequently decarboxylated by phosphatidylserine decarboxylase to produce phosphatidylethanolamine (PE). This PE can then undergo N-acylation of its ethanolamine headgroup, catalyzed by phospholipase A1, which transfers an additional acyl group (often saturated) from an acyl-CoA to form 1-Acyl-sn-glycero-3-phosphoethanolamine (N-acyl-PE). At this point, the N-acyl-PE molecule may function as a membrane-associated signaling or structural lipid. However, it can also be routed back into central metabolism. Glycerophosphoryl diester phosphodiesterase hydrolyzes the compound to yield 1-acyl-sn-glycerol 3-phosphate, ethanolamine, and a proton. The liberated ethanolamine is further catabolized by ethanolamine ammonia-lyase, which converts it into acetaldehyde and ammonia. Acetaldehyde is then oxidized by acetaldehyde dehydrogenase in the presence of NAD⁺ and Coenzyme A to form acetyl-CoA, a core metabolic intermediate that feeds directly into the TCA cycle or glycolysis via the acetyl-CoA.

Pathway: 1-Acyl-sn-glycero-3-phosphoglycerol (N-C16:0) metabolism (SMP0685308)